Valine, leucine and isoleucine degradation in Gardnerella vaginalis
Subsystem of 2702.343 (emmamglass/Gardnerella_Pangenome), a genome-scale metabolic model of Gardnerella vaginalis. It holds 4 reactions and 3 genes.
The model file names no subsystems; reactions are grouped by the subsystem or pathway that their identifiers have in BiGG, VMH, KEGG or MetaCyc, so a group may be only a fragment of its pathway.
Gene identifiers with a prefix, such as gvg:HMPREF0421_21230, appear to be sequence matches in KEGG and can belong to other species.

- Propionyl-CoA + ATP + H2CO3 → D-methylmalonyl-CoA + ADP + Phosphate + H+ in the cytosol. Propionyl-Coa Carboxylase (EC 6.4.1.3), encoded by gvg:HMPREF0421_21230 or gvh:HMPREF9231_0304.
- L-Valine + 2-Oxoglutarate ⇌ 3-Methyl-2-oxobutanoate + L-Glutamate in the cytosol. Valine Transaminase (EC 2.6.1.42, 2.6.1.6), encoded by gvg:HMPREF0421_20722.
- 2-Oxoglutarate + L-Isoleucine ⇌ 3MOP + L-Glutamate in the cytosol. Isoleucine Transaminase (EC 2.6.1.42), encoded by gvg:HMPREF0421_20722.
- L-Leucine + 2-Oxoglutarate ⇌ 4MOP + L-Glutamate in the cytosol. BRANCHED-CHAINAMINOTRANSFERLEU-RXN (EC 2.6.1.42, 2.6.1.6, 2.6.1.67), encoded by gvg:HMPREF0421_20722.

Genes: gvg:HMPREF0421_21230, gvh:HMPREF9231_0304, gvg:HMPREF0421_20722